4-nitrophenol degradation II in an organism or community that the file does not name
Subsystem of Oscillatoria-nigro-viridis (paromita98/RECONSTRUCTION-OF-GENOME-SCALE-METABOLIC-MODEL), a genome-scale metabolic model of an organism or community that the file does not name. It holds 3 reactions and 3 genes.

1. 3-oxoadipate:NAD+ oxidoreductase, EC 1.3.1.32
   H+ + NADH + Maleylacetate → NAD + 3-Oxoadipate  (cytosol)
   Genes: NC_019729_1_153372_151996 or NC_019729_1_3263747_3262245 or NC_019729_1_976264_977718

2. 3-oxoadipate:NADP+ oxidoreductase, EC 1.3.1.32
   H+ + NADPH + Maleylacetate → NADP + 3-Oxoadipate  (cytosol)
   Genes: NC_019729_1_153372_151996 or NC_019729_1_3263747_3262245 or NC_019729_1_976264_977718

3. maleylacetate reductase, EC 1.3.1.32
   H+ + NADH + 5-Methylmaleylacetate → NAD + 2-Methyl-3-oxoadipate  (cytosol)
   Genes: NC_019729_1_153372_151996 or NC_019729_1_3263747_3262245 or NC_019729_1_976264_977718